Pentose phosphate pathway in Bifidobacterium coryneforme DSM 20216
Subsystem of AGORA 1.03 Bifidobacterium coryneforme DSM 20216, a genome-scale metabolic model of Bifidobacterium coryneforme DSM 20216. It holds 23 reactions and 16 genes.

reaction | equation | compartment | EC | gene rule | PMID
Deoxyribokinase | ATP + 2-deoxy-D-ribose => 2-deoxy-D-ribose 5-phosphate(2-) + ADP + proton | cytosol | 2.7.1.15 | g.244860.CDS.851 or g.244860.CDS.286 | -
Sedoheptulose 1,7-bisphosphate D-glyceraldehyde-3-phosphate-lyase | Sedoheptulose 1,7-bisphosphate <=> Dihydroxyacetone phosphate + D-Erythrose 4-phosphate | cytosol | 4.1.2, 4.1.2.13 | g.244860.CDS.1024 | -
Transaldolase | Glyceraldehyde 3-phosphate + Sedoheptulose 7-phosphate <=> D-Erythrose 4-phosphate + D-Fructose 6-phosphate | cytosol | 2.2.1.2 | g.244860.CDS.386 | -
Transketolase | D-Erythrose 4-phosphate + D-xylulose 5-phosphate(2-) <=> D-Fructose 6-phosphate + Glyceraldehyde 3-phosphate | cytosol | 2.2.1.1 | g.244860.CDS.94 | -
phosphoketolase | hydrogenphosphate + D-xylulose 5-phosphate(2-) <=> Acetyl phosphate + Glyceraldehyde 3-phosphate + Water | cytosol | - | - | -
Transketolase | alpha-D-Ribose 5-phosphate + D-xylulose 5-phosphate(2-) <=> Glyceraldehyde 3-phosphate + Sedoheptulose 7-phosphate | cytosol | 2.2.1.1 | g.244860.CDS.94 | -
beta-D-Glucose-6-phosphateNADP+ 1-oxoreductase | beta-D-glucose 6-phosphate + Nicotinamide adenine dinucleotide phosphate <=> 6-phospho-D-glucono-1,5-lactone + proton + Nicotinamide adenine dinucleotide phosphate - reduced | cytosol | 1.1.1.363, 1.1.1.49 | g.244860.CDS.208 | -
Glucose 6-Phosphate Dehydrogenase | D-Glucose 6-phosphate + Nicotinamide adenine dinucleotide phosphate <=> 6-phospho-D-glucono-1,5-lactone + proton + Nicotinamide adenine dinucleotide phosphate - reduced | cytosol | 1.1.1.363, 1.1.1.49 | g.244860.CDS.208 | -
6-Phosphogluconolactonase | 6-phospho-D-glucono-1,5-lactone + Water => 6-Phospho-D-gluconate + proton | cytosol | 3.1.1.31 | g.244860.CDS.481 | -
6-phosphogluconate dehydratase | 6-Phospho-D-gluconate => 2-Dehydro-3-deoxy-D-gluconate 6-phosphate + Water | cytosol | 4.2.1.12 | - | -
2-dehydro-3-deoxy-phosphogluconate aldolase | 2-Dehydro-3-deoxy-D-gluconate 6-phosphate => Glyceraldehyde 3-phosphate + pyruvate | cytosol | 4.1.2.14, 4.1.2.55 | - | -
Phosphogluconate Dehydrogenase | 6-Phospho-D-gluconate + Nicotinamide adenine dinucleotide phosphate => carbon dioxide + Nicotinamide adenine dinucleotide phosphate - reduced + D-ribulose 5-phosphate(2-) | cytosol | 1.1.1.351, 1.1.1.44 | g.244860.CDS.62 or g.244860.CDS.555 | -
D-ribulokinase (reversible) | ATP + D-ribulose <=> ADP + proton + D-ribulose 5-phosphate(2-) | cytosol | 2.7.1.16, 2.7.1.47 | g.244860.CDS.145 | -
Ribulose 5-Phosphate 3-Epimerase | D-ribulose 5-phosphate(2-) <=> D-xylulose 5-phosphate(2-) | cytosol | 5.1.3.1 | g.244860.CDS.576 or g.244860.CDS.633 | -
Ribose-5-Phosphate Isomerase | alpha-D-Ribose 5-phosphate <=> D-ribulose 5-phosphate(2-) | cytosol | 5.3.1.6 | g.244860.CDS.1298 | -
phosphogluconate dehydrogenase, NAD-dependent | 6-Phospho-D-gluconate + Nicotinamide adenine dinucleotide => carbon dioxide + Nicotinamide adenine dinucleotide - reduced + D-ribulose 5-phosphate(2-) | cytosol | - | g.244860.CDS.62 or g.244860.CDS.555 | -
Glucose dehydrogenase (ubiquinone-8 as acceptor) | D-glucose [extracellular space] + Water [extracellular space] + Ubiquinone-8 [cytosol] => D-gluconate [extracellular space] + proton [extracellular space] + Ubiquinol-8 [cytosol] | several | - | - | -
gluconokinase | ATP + D-gluconate => 6-Phospho-D-gluconate + ADP + proton | cytosol | 2.7.1.12 | g.244860.CDS.443 or g.244860.CDS.443 | -
Phosphopentomutase | alpha-D-Ribose 1-phosphate <=> alpha-D-Ribose 5-phosphate | cytosol | 5.4.2, 5.4.2.2, 5.4.2.7 | - | -
Phosphoribosylpyrophosphate Synthetase | ATP + alpha-D-Ribose 5-phosphate <=> AMP + proton + 5-Phospho-alpha-D-ribose 1-diphosphate | cytosol | 2.7.6.1 | g.244860.CDS.571 | -
Ribokinase | ATP + D-ribose => ADP + proton + alpha-D-Ribose 5-phosphate | cytosol | 2.7.1.15 | g.244860.CDS.286 or g.244860.CDS.851 | -
L-ribulokinase (L-ribulose) | ATP + L-Ribulose => ADP + proton + L-Ribulose 5-phosphate | cytosol | 2.7.1.16 | g.244860.CDS.145 | -
Xylulokinase | ATP + D-xylulose => ADP + proton + D-xylulose 5-phosphate(2-) | cytosol | 2.7.1.17 | g.244860.CDS.537 | -

Genes: g.244860.CDS.851, g.244860.CDS.286, g.244860.CDS.1024, g.244860.CDS.208, g.244860.CDS.62, g.244860.CDS.555, g.244860.CDS.443, g.244860.CDS.481, g.244860.CDS.571, g.244860.CDS.145, g.244860.CDS.576, g.244860.CDS.633, g.244860.CDS.1298, g.244860.CDS.386, g.244860.CDS.94, g.244860.CDS.537